s_thermophilus_LMD_9 (BioSystemsUM/lab_models): Pyrimidine metabolism
Organism: an organism or community that the file does not name
61 reactions and 30 genes.

- Orotidine 5-phosphate + Diphosphate <=> Orotate + 5-Phospho-alpha-D-ribose 1-diphosphate in the cytoplasm. Orotate phosphoribosyltransferase (EC 2.4.2.10), encoded by STER_1417.
- 5-Phospho-alpha-D-ribose 1-diphosphate + Uracil => UMP + Diphosphate in the cytoplasm. Uracil phosphoribosyltransferase (EC 2.4.2.9), encoded by STER_1619 or STER_0152.
- ATP + UMP => ADP + UDP in the cytoplasm. UMP kinase (EC 2.7.4.22), encoded by STER_1249.
- H2O + UMP => Uridine + Phosphate in the cytoplasm. 5'-nucleotidase (UMP) (EC 3.1.3.5), encoded by STER_0590.
- Uridine + Phosphate <=> Uracil + Alpha-D-Ribose 1-phosphate in the cytoplasm. Pyrimidine-nucleoside phosphorylase (uracil) (EC 2.4.2.3), no gene assigned.
- Deoxyuridine + Phosphate <=> 2-Deoxy-D-ribose 1-phosphate + Uracil in the cytoplasm. Deoxyuridine phosphorylase (EC 2.4.2.1), encoded by STER_1107 or STER_1724.
- Uridine + DUTP => H+ + UMP + DUDP in the cytoplasm. DUTP:uridine 5'-phosphotransferase (EC 2.7.1.48), encoded by STER_0658.
- ATP + DUDP <=> ADP + DUTP in the cytoplasm. Nucleoside-diphosphate kinase (ATP:dUDP), nuclear (EC 2.7.4.6), encoded by STER_1441.
- H2O + DUTP => DUMP + H+ + Diphosphate in the cytoplasm. DUTP diphosphatase (EC 3.6.1.23), encoded by STER_1019.
- DUMP + H2O => Deoxyuridine + Phosphate in the cytoplasm. 5'-nucleotidase (dUMP) (EC 3.1.3.5), encoded by STER_0590.
- Deoxyuridine + ATP => ADP + DUMP + H+ in the cytoplasm. Deoxyuridine kinase (ATP:Deoxyuridine) (EC 2.7.1.21), encoded by STER_1757.
- DUMP + 5,10-Methylenetetrahydrofolate => 7,8-Dihydrofolate + DTMP in the cytoplasm. Thymidylate synthase (EC 2.1.1.45), encoded by STER_1014.
- DTMP + H2O => Phosphate + Thymidine in the cytoplasm. 5'-nucleotidase (dTMP) (EC 3.1.3.5), encoded by STER_0590.
- ATP + Thymidine => ADP + H+ + DTMP in the cytoplasm. Thymidine kinase (ATP:thymidine) (EC 2.7.1.21), encoded by STER_1757.
- ATP + DTMP <=> ADP + DTDP in the cytoplasm. DTMP kinase (EC 2.7.4.9), encoded by STER_0423.
- ATP + DTDP <=> ADP + DTTP in the cytoplasm. Nucleoside-diphosphate kinase (ATP:dTDP), nuclear (EC 2.7.4.6), encoded by STER_1441.
- Cytidine + DTTP => H+ + CMP + DTDP in the cytoplasm. DTTP:cytidine 5'-phosphotransferase (EC 2.7.1.48), encoded by STER_0658.
- Uridine + DTTP => H+ + UMP + DTDP in the cytoplasm. DTTP:uridine 5'-phosphotransferase (EC 2.7.1.48), encoded by STER_0658.
- ATP + DUMP => ADP + DUDP in the cytoplasm. Uridylate kinase (dUMP) (EC 2.7.4.9), encoded by STER_0423.
- Cytidine + DUTP => H+ + CMP + DUDP in the cytoplasm. DUTP:cytidine 5'-phosphotransferase (EC 2.7.1.48), encoded by STER_0658.
- Uridine + DCTP => H+ + DCDP + UMP in the cytoplasm. DCTP:uridine 5'-phosphotransferase (EC 2.7.1.48), encoded by STER_0658.
- ATP + DCMP <=> ADP + DCDP in the cytoplasm. Cytidylate kinase (dCMP) (EC 2.7.4.25), encoded by STER_0522.
- ATP + DCDP <=> ADP + DCTP in the cytoplasm. Nucleoside-diphosphate kinase (ATP:dCDP), nuclear (EC 2.7.4.6), encoded by STER_1441.
- Cytidine + DCTP => H+ + CMP + DCDP in the cytoplasm. DCTP:cytidine 5'-phosphotransferase (EC 2.7.1.48), encoded by STER_0658.
- Uridine + DATP => H+ + DADP + UMP in the cytoplasm. DATP:uridine 5'-phosphotransferase (EC 2.7.1.48), encoded by STER_0658.
- Uridine + DGTP => H+ + UMP + DGDP in the cytoplasm. DGTP:uridine 5'-phosphotransferase (EC 2.7.1.48), encoded by STER_0658.
- ATP + Uridine => ADP + H+ + UMP in the cytoplasm. Uridine kinase  ATPUridine (EC 2.7.1.48), encoded by STER_0658.
- Uridine + ITP => IDP + H+ + UMP in the cytoplasm. Uridine kinase (ITP:Uridine) (EC 2.7.1.48), encoded by STER_0658.
- GTP + Uridine => GDP + H+ + UMP in the cytoplasm. Uridine kinase (GTP:Uridine) (EC 2.7.1.48), encoded by STER_0658.
- Uridine + UTP => H+ + UMP + UDP in the cytoplasm. UTP:uridine 5'-phosphotransferase (EC 2.7.1.48), encoded by STER_0658.
- Bicarbonate + 2 ATP + H2O + L-Glutamine => 2 ADP + Phosphate + 2 H+ + L-Glutamate + Carbamoyl phosphate in the cytoplasm. Hydrogen-carbonate:L-glutamine amido-ligase (EC 6.3.5.5), encoded by STER_0270 and STER_1606.
- L-Aspartate + Carbamoyl phosphate => Phosphate + N-Carbamoyl-L-aspartate + H+ in the cytoplasm. ASPCTn (EC 2.1.3.2), encoded by STER_1324.
- H2O + (S)-Dihydroorotate <=> N-Carbamoyl-L-aspartate + H+ in the cytoplasm. Dihydroorotase (EC 3.5.2.3), encoded by STER_0347.
- DCMP + H2O => DUMP + Ammonium in the cytoplasm. DCMP deaminase (EC 3.5.4.12), encoded by STER_1255.
- 2,3-Cyclic CMP + H2O => 3 CMP + H+ in the cytoplasm. 2',3'-cyclic-nucleotide phosphodiesterase (CMP) (periplasm) (EC 3.1.4.16), encoded by STER_1618.
- 3 CMP + H2O => Cytidine + Phosphate in the cytoplasm. 3  nucleotidase  3  cMP (EC 3.1.3.6), encoded by STER_1618.
- Cytidine + DGTP => H+ + CMP + DGDP in the cytoplasm. DGTP:cytidine 5'-phosphotransferase (EC 2.7.1.48), encoded by STER_0658.
- Cytidine + UTP => H+ + CMP + UDP in the cytoplasm. UTP:cytidine 5'-phosphotransferase (EC 2.7.1.48), encoded by STER_0658.
- Cytidine + GTP => GDP + H+ + CMP in the cytoplasm. Cytidine kinase (GTP) (EC 2.7.1.48), encoded by STER_0658.
- Cytidine + DATP => H+ + CMP + DADP in the cytoplasm. DATP:cytidine 5'-phosphotransferase (EC 2.7.1.48), encoded by STER_0658.
- ATP + Cytidine => ADP + H+ + CMP in the cytoplasm. ATP:cytidine 5'-phosphotransferase (EC 2.7.1.48), encoded by STER_0658.
- Cytidine + ITP => IDP + H+ + CMP in the cytoplasm. ITP:cytidine 5'-phosphotransferase (EC 2.7.1.48), encoded by STER_0658.
- Cytidine + H2O => Uridine + Ammonium in the cytoplasm. Cytidine deaminase (EC 3.5.4.5), encoded by STER_1330.
- (S)-Dihydroorotate + NAD+ => H+ + Orotate + NADH in the cytoplasm. Dihydoorotic acid dehydrogenase (EC 1.3.1.14), encoded by STER_0524.
- ATP + CMP <=> ADP + CDP in the cytoplasm. Cytidylate kinase (CMP) (EC 2.7.4.25), encoded by STER_0522.
- Reduced thioredoxin + CDP => Oxidized thioredoxin + DCDP + H2O in the cytoplasm. Ribonucleoside diphosphate reductase  CDP (EC 1.17.4.1), encoded by STER_0627 and STER_0337.
- Oxidized thioredoxin + H+ + NADPH => Reduced thioredoxin + NADP+ in the cytoplasm. Thioredoxin reductase (NADPH) (EC 1.8.1.9), encoded by STER_1511.
- Reduced thioredoxin + UDP => Oxidized thioredoxin + H2O + DUDP in the cytoplasm. Ribonucleoside diphosphate reductase  UDP (EC 1.17.4.1), encoded by STER_0627 or STER_1361 or STER_0337.
- Reduced thioredoxin + UTP => Oxidized thioredoxin + H2O + DUTP in the cytoplasm. Ribonucleoside triphosphate reductase  UTP (EC 1.17.4.2), encoded by STER_0871.
- Reduced thioredoxin + CTP => Oxidized thioredoxin + DCTP + H2O in the cytoplasm. Ribonucleoside triphosphate reductase  CTP (EC 1.17.4.2), encoded by STER_0871.
- ATP + CDP <=> ADP + CTP in the cytoplasm. Nucleoside-diphosphate kinase (ATP:CDP),nuclear (EC 2.7.4.6), encoded by STER_1441.
- ATP + UDP <=> ADP + UTP in the cytoplasm. Nucleoside-diphosphate kinase (ATP:UDP), nuclear (EC 2.7.4.6), encoded by STER_1441.
- ATP + Ammonium + UTP => ADP + Phosphate + H+ + CTP in the cytoplasm. CTP synthase  NH3 (EC 6.3.4.2), encoded by STER_1900.
- ATP + H2O + L-Glutamine + UTP => ADP + Phosphate + 2 H+ + L-Glutamate + CTP in the cytoplasm. CTP synthase (glutamine) (EC 6.3.4.2), encoded by STER_1900.
- CMP + H2O => Cytidine + Phosphate in the cytoplasm. 5'-nucleotidase (CMP) (EC 3.1.3.5), encoded by STER_0590.
- DCMP + H2O => Phosphate + Deoxycytidine in the cytoplasm. 5'-nucleotidase (dCMP) (EC 3.1.3.5), encoded by STER_0590.
- Deoxycytidine + H2O => Deoxyuridine + Ammonium in the cytoplasm. Deoxycytidine deaminase, nuclear (EC 3.5.4.5), encoded by STER_1330.
- H+ + Orotidine 5-phosphate => CO2 + UMP in the cytoplasm. Orotidine-5'-phosphate decarboxylase (EC 4.1.1.23), encoded by STER_1460.
- H2O + 2,3-Cyclic UMP => 3 UMP + H+ in the cytoplasm. 2',3'-Cyclic-Nucleotide 3'-Phosphodiesterase (EC 3.1.4.16), encoded by STER_1618.
- 3 UMP + H2O => Phosphate + Uridine in the cytoplasm. 3  nucleotidase  3  UMP (EC 3.1.3.6), encoded by STER_1618.
- (S)-Dihydroorotate + Fumarate => Orotate + Succinate in the cytoplasm. Fumarate dependent DHORD (EC 1.3.98.1), encoded by STER_0539.

Genes: STER_1757, STER_1417, STER_0270, STER_1606, STER_0627, STER_0337, STER_1255, STER_1361, STER_0871, STER_1618, STER_0524, STER_0522, STER_1249, STER_1619, STER_0152, STER_1019, STER_1324, STER_1441, STER_0590, STER_0347, STER_1460, STER_1511, STER_1107, STER_1724, STER_0658, STER_1014, STER_1330, STER_0423, STER_1900, STER_0539